One subsystem of Path2Models BMID000000142175, a genome-scale metabolic model of Echinicola vietnamensis (strain DSM 17526 / LMG 23754 / KMM 6221): 1 reaction and 4 genes.
The model assigns no subsystems; reactions are grouped by the KEGG pathway of their KEGG reaction, so a group may be only a fragment of its pathway. Arrows are two-way because the pipeline did not curate directions.

1. sedoheptulose-7-phosphate:D-glyceraldehyde-3-phosphate glycolaldehydetransferase, EC 2.2.1.-, 2.2.1.1
   sedoheptulose 7-phosphate(2-) + 1-deoxy-1-imino-D-erythrose 4-phosphate ⇌ 3-amino-3-deoxy-D-fructose 6-phosphate + D-ribose 5-phosphate  (intracellular)
   Genes: Echvi_1285 or Echvi_1286 or Echvi_2926 or Echvi_2927
   KEGG R06590

Genes: Echvi_1285, Echvi_1286, Echvi_2926, Echvi_2927

Subsystem: Biosynthesis of ansamycins